One subsystem of AGORA2 Delftia acidovorans SPH 1, a genome-scale metabolic model of Delftia acidovorans SPH 1, version 2.01: 20 reactions and 37 genes.

reaction | equation | compartment | EC | gene rule | PMID
aspartate kinase, irreversible | L-aspartate + ATP => 4-Phospho-L-aspartate + ADP | cytosol | - | 398578.5.2551.peg | -
aspartate-semialdehyde dehydrogenase | L-Aspartate 4-semialdehyde + NADP+ + phosphate <=> 4-Phospho-L-aspartate + H+ + NADPH | cytosol | 1.2.1.11 | 398578.5.5289_2.peg | -
choline dehydrogenase | Choline + NAD+ => betaine aldehyde + H+ + NADH | cytosol | 1.1.1.-, 1.1.1.1 | (g.1274.peg.459 or g.1274.peg.5616 or g.1274.peg.3626) or (g.1274.peg.1094 or g.1274.peg.3926 or g.1274.peg.2812 or g.1274.peg.4424 or g.1274.peg.5653 or g.1274.peg.1875 or g.1274.peg.2784) | -
glycerate dehydrogenase | H+ + 3-hydroxypyruvate + NADH <=> D-glycerate + NAD+ | cytosol | 1.1.1.29 | g.1274.peg.4662 or g.1274.peg.4662 or g.1274.peg.4662 | -
Glycerate dehydrogenase (NADP) | H+ + 3-hydroxypyruvate + NADPH <=> D-glycerate + NADP+ | cytosol | 1.1.1.79, 1.1.1.81 | g.1274.peg.4662 or g.1274.peg.4662 | -
homoserine dehydrogenase (NADH) | L-homoserine + NAD+ <=> L-Aspartate 4-semialdehyde + H+ + NADH | cytosol | 1.1.1.3 | 398578.5.5269.peg | -
homoserine dehydrogenase (NADPH) | L-homoserine + NADP+ <=> L-Aspartate 4-semialdehyde + H+ + NADPH | cytosol | 1.1.1.3 | 398578.5.5269.peg | -
3-Phospho-D-glycerateNAD+ 2-oxidoreductase | 3-Phospho-D-glycerate + NAD+ <=> 3-phosphonatooxypyruvate(3-) + H+ + NADH | cytosol | 1.1.1.95 | 398578.5.260.peg or 398578.5.6037.peg | -
Phosphoserine Transaminase | 3-phosphonatooxypyruvate(3-) + L-glutamate => 2-Oxoglutarate + O-Phospho-L-serine | cytosol | 2.6.1.52 | 398578.5.3100_5.peg or 398578.5.4747_2.peg | -
Phosphoserine Phosphatase (L-Serine) | H2O + O-Phospho-L-serine => phosphate + L-serine | cytosol | 3.1.3.3 | 398578.5.2212_4.peg or 398578.5.2881_4.peg or 398578.5.4433_10.peg | -
Glycine Hydroxymethyltransferase, Reversible | L-serine + 5,6,7,8-Tetrahydrofolate <=> Glycine + H2O + 5,10-Methylenetetrahydrofolate | cytosol | 2.1.2.1 | 398578.5.3738.peg or 398578.5.3744.peg or 398578.5.4998.peg | -
glycine-cleavage complex | Glycine + H+ + Lipoylprotein => S-Aminomethyldihydrolipoylprotein + CO2 | cytosol | 1.4.4.2 | g.1274.peg.3751 | -
glycine cleavage complex | S-Aminomethyldihydrolipoylprotein + 5,6,7,8-Tetrahydrofolate => Dihydrolipolprotein + 5,10-Methylenetetrahydrofolate + Ammonium | cytosol | 2.1.2.10 | (g.1274.peg.3542 and g.1274.peg.3391) or g.1274.peg.4201 | -
glycine-cleavage complex | Dihydrolipolprotein + NAD+ => H+ + Lipoylprotein + NADH | cytosol | 1.8.1.4 | g.1274.peg.3306 or (g.1274.peg.3751 and g.1274.peg.3391) or (g.1274.peg.3391 and unknown genes | -
Threonine Aldolase | L-threonine <=> Acetaldehyde + Glycine | cytosol | 4.1.2.5 | 398578.5.5796.peg | -
phosphoserine phosphatase (d_Serine) | H2O + D-O-Phosphoserine => phosphate + D-serine | cytosol | 3.1.3.3 | g.1274.peg.3743 | -
sarcosine oxidase | H2O + O2 + Sarcosine => formaldehyde + Glycine + Hydrogen peroxide | cytosol | 1.5.3.1 | (g.1274.peg.560 or g.1274.peg.5249) and unknown gene | -
Threonine Synthase | H2O + O-phosphonato-L-homoserine(2-) => phosphate + L-threonine | cytosol | 4.2.3.1 | 398578.5.5267.peg | -
L-threonine dehydrogenase | NAD+ + L-threonine => L-2-amino-3-oxobutanoic acid + H+ + NADH | cytosol | 1.1.1.103 | 398578.5.4542.peg | -
L-Threonine Deaminase | L-threonine => 2-Oxobutanoate + Ammonium | cytosol | 4.3.1.19 | 398578.5.116_2.peg or 398578.5.5744_3.peg | -

Genes: 398578.5.5289_2.peg, 398578.5.2551.peg, g.1274.peg.459, g.1274.peg.5616, g.1274.peg.3626, g.1274.peg.1094, g.1274.peg.3926, g.1274.peg.2812, g.1274.peg.4424, g.1274.peg.5653, g.1274.peg.1875, g.1274.peg.2784, g.1274.peg.3751, g.1274.peg.3542, g.1274.peg.3391, g.1274.peg.4201, g.1274.peg.3306, 398578.5.3738.peg, 398578.5.3744.peg, 398578.5.4998.peg, g.1274.peg.4662, 398578.5.5269.peg, 398578.5.260.peg, 398578.5.6037.peg, 398578.5.3100_5.peg, 398578.5.4747_2.peg, g.1274.peg.3743, 398578.5.2212_4.peg, 398578.5.2881_4.peg, 398578.5.4433_10.peg, g.1274.peg.560, g.1274.peg.5249, 398578.5.5796.peg, 398578.5.4542.peg, 398578.5.116_2.peg, 398578.5.5744_3.peg, 398578.5.5267.peg

Subsystem: Glycine, serine, alanine, and threonine metabolism